Pathway: Galactose metabolism - Enterobacter sp. HK169
KEGG pathway enhk00052
Organism: Enterobacter sp. HK169 (Prokaryotes > Bacteria > Enterobacteria > Enterobacter)
Derived from the reference map by orthology, which does not show that the pathway is active here.
Only part of this genome's gene assignments is listed here.
Class: Metabolism > Carbohydrate metabolism

Galactose degradation, Leloir pathway, galactose => alpha-D-glucose-1P (module M00632, complete in this genome)
1) D-Galactose <=> alpha-D-Galactose (R10619, EC 5.1.3.3). Catalysed by aldose 1-epimerase: galM (EnteroDNA1_04041).
2) alpha-D-Galactose => alpha-D-Galactose 1-phosphate. ATP + alpha-D-Galactose <=> ADP + alpha-D-Galactose 1-phosphate (R01092, EC 2.7.1.6). Catalysed by galactokinase: galK (EnteroDNA1_04042).
3) alpha-D-Galactose 1-phosphate + UDP-glucose <=> UDP-alpha-D-galactose + D-Glucose 1-phosphate. Reaction R00955.
4) UDP-alpha-D-galactose <=> UDP-glucose. UDP-glucose <=> UDP-alpha-D-galactose (R00291, EC 5.1.3.2). Catalysed by UDP-glucose 4-epimerase: galE_1 (EnteroDNA1_01284), galE_2 (EnteroDNA1_04044).

Further reactions
* D-Galactonate => 2-Dehydro-3-deoxy-D-galactonate. D-Galactonate <=> 2-Dehydro-3-deoxy-D-galactonate + H2O (R03033, EC 4.2.1.6). Catalysed by galactonate dehydratase: dgoD (EnteroDNA1_02788).
* 2-Dehydro-3-deoxy-6-phospho-D-galactonate => D-Glyceraldehyde 3-phosphate. 2-Dehydro-3-deoxy-6-phospho-D-galactonate <=> Pyruvate + D-Glyceraldehyde 3-phosphate (R01064, EC 4.1.2.21). Catalysed by 2-dehydro-3-deoxyphosphogalactonate aldolase: dgoA (EnteroDNA1_02787).
* D-Tagatose 6-phosphate <=> D-Tagatose 1,6-bisphosphate. D-Tagatose 6-phosphate + ATP <=> D-Tagatose 1,6-bisphosphate + ADP (R03236, EC 2.7.1.11). Catalysed by 6-phosphofructokinase 1: pfkA (EnteroDNA1_02680); 6-phosphofructokinase 2: pfkB (EnteroDNA1_00239).
* D-Tagatose 6-phosphate <=> D-Tagatose 1,6-bisphosphate. CTP + D-Tagatose 6-phosphate <=> CDP + D-Tagatose 1,6-bisphosphate (R03237, EC 2.7.1.11). Catalysed by 6-phosphofructokinase 1: pfkA; 6-phosphofructokinase 2: pfkB.
* D-Tagatose 6-phosphate <=> D-Tagatose 1,6-bisphosphate. UTP + D-Tagatose 6-phosphate <=> UDP + D-Tagatose 1,6-bisphosphate (R03238, EC 2.7.1.11). Catalysed by 6-phosphofructokinase 1: pfkA; 6-phosphofructokinase 2: pfkB.
* D-Tagatose 6-phosphate <=> D-Tagatose 1,6-bisphosphate. ITP + D-Tagatose 6-phosphate <=> IDP + D-Tagatose 1,6-bisphosphate (R03239, EC 2.7.1.11). Catalysed by 6-phosphofructokinase 1: pfkA; 6-phosphofructokinase 2: pfkB.
* D-Galactose <=> D-Tagatose (R13545, EC 5.3.1.4). Catalysed by L-arabinose isomerase: araA (EnteroDNA1_03463).
* Lactose => alpha-D-Glucose + D-Galactose. Lactose + H2O <=> alpha-D-Glucose + D-Galactose (R01678, EC 3.2.1.23). Catalysed by beta-galactosidase: lacZ_2 (EnteroDNA1_03762).
* alpha-D-Glucose <=> alpha-D-Glucose 6-phosphate. ATP + alpha-D-Glucose <=> ADP + alpha-D-Glucose 6-phosphate (R01786, EC 2.7.1.2). Catalysed by glucokinase: glk (EnteroDNA1_01538).
* Galactan => D-Galactose. Galactan + H2O <=> D-Galactose + Galactan (R01105, EC 3.2.1.23). Catalysed by beta-galactosidase: lacZ_2.
* alpha-D-Galactosyl-(1->3)-1D-myo-inositol <=> D-Galactose + myo-Inositol. alpha-D-Galactosyl-(1->3)-1D-myo-inositol + H2O <=> myo-Inositol + D-Galactose (R01194, EC 3.2.1.22). Catalysed by alpha-galactosidase: rafA (EnteroDNA1_02696).
* Raffinose => Sucrose. Raffinose + H2O <=> D-Galactose + Sucrose (R01103, EC 3.2.1.22). Catalysed by alpha-galactosidase: rafA.
* Sucrose => D-Glucose + D-Fructose. Sucrose + H2O <=> D-Fructose + D-Glucose (R00801, EC 3.2.1.20, 3.2.1.26). Catalysed by alpha-glucosidase: malZ (EnteroDNA1_03701), yicI_2 (EnteroDNA1_04110); beta-fructofuranosidase: scrB (EnteroDNA1_00686).
* Raffinose => Melibiose. Raffinose + H2O <=> Melibiose + D-Fructose (R02410, EC 3.2.1.26). Catalysed by beta-fructofuranosidase: scrB.
* Melibiose => D-Galactose + D-Glucose. Melibiose + H2O <=> D-Galactose + D-Glucose (R01101, EC 3.2.1.22). Catalysed by alpha-galactosidase: rafA.
* Stachyose => D-Galactose + Raffinose. Stachyose + H2O <=> Raffinose + D-Galactose (R03634, EC 3.2.1.22). Catalysed by alpha-galactosidase: rafA.
* Stachyose => D-Gal alpha 1->6D-Gal alpha 1->6D-Glucose. Stachyose + H2O <=> D-Gal alpha 1->6D-Gal alpha 1->6D-Glucose + D-Fructose (R03635, EC 3.2.1.26). Catalysed by beta-fructofuranosidase: scrB.
* D-Gal alpha 1->6D-Gal alpha 1->6D-Glucose => Melibiose + D-Galactose. D-Gal alpha 1->6D-Gal alpha 1->6D-Glucose + H2O <=> D-Galactose + Melibiose (R05549, EC 3.2.1.22). Catalysed by alpha-galactosidase: rafA.
* D-Glucose 1-phosphate <=> alpha-D-Glucose 6-phosphate (R00959, EC 5.4.2.2). Catalysed by phosphoglucomutase: pgm (EnteroDNA1_03995).
* 3-beta-D-Galactosyl-sn-glycerol <=> Glycerol + D-Galactose. 3-beta-D-Galactosyl-sn-glycerol + H2O <=> D-Galactose + Glycerol (R01104, EC 3.2.1.22). Catalysed by alpha-galactosidase: rafA.
* Epimelibiose <=> D-Mannose + D-Galactose. Epimelibiose + H2O <=> D-Mannose + D-Galactose (R01329, EC 3.2.1.22). Catalysed by alpha-galactosidase: rafA.
* Melibiitol <=> D-Sorbitol + D-Galactose. Melibiitol + H2O <=> D-Sorbitol + D-Galactose (R02926, EC 3.2.1.22). Catalysed by alpha-galactosidase: rafA.

Modules complete in this genome
* Galactonate degradation, De Ley-Doudoroff pathway, galactonate => glycerate-3P (M00552)
* Galactose degradation, Leloir pathway, galactose => alpha-D-glucose-1P (M00632)
* UDP-Gal biosynthesis, Gal => UDP-Gal (M00554)
